D-Glutamine and D-glutamate metabolism in an organism or community that the file does not name
Subsystem of matlab (SysBioChalmers/nomenclature-toolbox), a genome-scale metabolic model of an organism or community that the file does not name. It holds 3 reactions and 5 genes.
The model file names no subsystems; reactions are grouped by the subsystem or pathway that their identifiers have in BiGG, VMH, KEGG or MetaCyc, so a group may be only a fragment of its pathway.

1. L-Glutamate racemase, EC 5.1.1.3
   L-Glutamate <-> D-Glutamate  (cytosol)
   Genes: kb|g.23407.CDS.1139 or kb|g.23407.CDS.1213

2. UDP-N-acetylmuramoyl-L-alanine:D-glutamate ligase(ADP-forming), EC 6.3.2.9
   ATP + D-Glutamate + UDP-N-acetylmuramoyl-L-alanine -> H+ + ADP + Phosphate + UDP-N-acetylmuramoyl-L-alanyl-D-glutamate  (cytosol)
   Genes: kb|g.23407.CDS.1442 or kb|g.23407.CDS.1328

3. UDP-N-acetylmuramate:L-alanine ligase (ADP-forming), EC 6.3.2.8
   ATP + L-Alanine + UDP-MurNAc -> H+ + ADP + Phosphate + UDP-N-acetylmuramoyl-L-alanine  (cytosol)
   Genes: kb|g.23407.CDS.1050

Genes: kb|g.23407.CDS.1139, kb|g.23407.CDS.1213, kb|g.23407.CDS.1050, kb|g.23407.CDS.1442, kb|g.23407.CDS.1328